Pathway: Tryptophan metabolism - Klebsiella michiganensis M1
KEGG pathway kom00380
Organism: Klebsiella michiganensis M1 (Prokaryotes > Bacteria > Enterobacteria > Klebsiella)
Derived from the reference map by orthology, which does not show that the pathway is active here.
Class: Metabolism > Amino acid metabolism

[Reactions]
* L-Tryptophan => Indole. L-Tryptophan + H2O <=> Indole + Pyruvate + Ammonia (R00673, EC 4.1.99.1). Catalysed by tryptophanase: tnaA (HR38_08450).
* 3-Hydroxyanthranilate => Cinnavalininate. 2 3-Hydroxyanthranilate + 4 Oxygen <=> Cinnavalininate + 2 Superoxide + 2 Hydrogen peroxide + 2 H+ (R02670, EC 1.11.1.21, 1.11.1.6). Catalysed by catalase: HR38_24345, katE (HR38_16515); catalase-peroxidase: HR38_18550.
* Indolepyruvate => Indole-3-acetaldehyde. Indolepyruvate <=> Indole-3-acetaldehyde + CO2 (R01974, EC 4.1.1.74). Catalysed by indolepyruvate decarboxylase: HR38_24875.
* (Indol-3-yl)acetamide => Indole-3-acetate. (Indol-3-yl)acetamide + H2O <=> Indole-3-acetate + Ammonia (R03096, EC 3.5.1.4). Catalysed by amidase: HR38_12465, HR38_08570, HR38_18830.
* 3-Indoleacetonitrile => (Indol-3-yl)acetamide. (Indol-3-yl)acetamide <=> 3-Indoleacetonitrile + H2O (R04020, EC 4.2.1.84). Catalysed by nitrile hydratase subunit alpha: HR38_18825; nitrile hydratase subunit beta: HR38_18820.
* 2-Oxoadipate => Glutaryl-CoA. 2-Oxoadipate + CoA + NAD+ <=> Glutaryl-CoA + CO2 + NADH + H+ (R01933, EC 1.2.1.-). Catalysed by dihydrolipoyl dehydrogenase: HR38_09785, HR38_18775; 2-oxoglutarate dehydrogenase E2 component (dihydrolipoamide succinyltransferase): HR38_13370.
* Crotonoyl-CoA => (S)-3-Hydroxybutanoyl-CoA. (S)-3-Hydroxybutanoyl-CoA <=> Crotonoyl-CoA + H2O (R03026, EC 4.2.1.17). Catalysed by enoyl-CoA hydratase: HR38_17775; 3-hydroxyacyl-CoA dehydrogenase / enoyl-CoA hydratase / 3-hydroxybutyryl-CoA epimerase: fadJ (HR38_24785); 3-hydroxyacyl-CoA dehydrogenase / enoyl-CoA hydratase / 3-hydroxybutyryl-CoA epimerase / enoyl-CoA isomerase: fadB (HR38_06440).
* (S)-3-Hydroxybutanoyl-CoA => Acetoacetyl-CoA. (S)-3-Hydroxybutanoyl-CoA + NAD+ <=> Acetoacetyl-CoA + NADH + H+ (R01975, EC 1.1.1.35). Catalysed by 3-hydroxyacyl-CoA dehydrogenase / enoyl-CoA hydratase / 3-hydroxybutyryl-CoA epimerase: fadJ; 3-hydroxyacyl-CoA dehydrogenase / enoyl-CoA hydratase / 3-hydroxybutyryl-CoA epimerase / enoyl-CoA isomerase: fadB.
* Acetoacetyl-CoA => Acetyl-CoA. 2 Acetyl-CoA <=> CoA + Acetoacetyl-CoA (R00238, EC 2.3.1.9). Catalysed by acetyl-CoA C-acetyltransferase: HR38_00255, HR38_00485.
